Path2Models BMID000000142529: genome-scale metabolic model of Clostridium acetobutylicum (strain EA 2018)
Generated automatically from KEGG and MetaCyc with the SuBliMinaL Toolbox for the Path2Models project (PMID 24180668). The file also holds 870 placeholder transport steps without genes, one for each metabolite, which are not listed.

The model has 844 reactions, 1682 metabolites and 599 genes. Metabolites by compartment: intracellular 825, extracellular 824, biomass 33.
The model assigns no subsystems; reactions are grouped by the KEGG pathway of their KEGG reaction, so a group may be only a fragment of its pathway. Arrows are two-way because the pipeline did not curate directions.

Subsystems (reactions, genes):
- Purine metabolism: 74, 63
- Pyrimidine metabolism: 64, 51
- Amino sugar and nucleotide sugar metabolism: 42, 48
- Fatty acid biosynthesis: 42, 15
- Porphyrin and chlorophyll metabolism: 41, 29
- Glycolysis / Gluconeogenesis: 38, 48
- Cysteine and methionine metabolism: 30, 31
- Starch and sucrose metabolism: 29, 35
- Phenylalanine, tyrosine and tryptophan biosynthesis: 29, 21
- Arginine and proline metabolism: 28, 24
- Glycerophospholipid metabolism: 25, 23
- Pyruvate metabolism: 24, 37
- Aminoacyl-tRNA biosynthesis: 24, 31
- Galactose metabolism: 23, 26
- Alanine, aspartate and glutamate metabolism: 23, 28
- Valine, leucine and isoleucine biosynthesis: 23, 13
- Pentose phosphate pathway: 22, 26
- Folate biosynthesis: 22, 11
- Methane metabolism: 20, 28
- Fructose and mannose metabolism: 20, 22
- Glycine, serine and threonine metabolism: 20, 25
- One carbon pool by folate: 20, 13
- Pantothenate and CoA biosynthesis: 19, 21
- Carbon fixation pathways in prokaryotes: 18, 32
- Lysine biosynthesis: 18, 21
- Reactions with no subsystem: 17, 28
- Glyoxylate and dicarboxylate metabolism: 16, 12
- Butanoate metabolism: 16, 20
- Nicotinate and nicotinamide metabolism: 16, 12
- Terpenoid backbone biosynthesis: 15, 13
- Carbon fixation in photosynthetic organisms: 14, 19
- Citrate cycle (TCA cycle): 14, 13
- Peptidoglycan biosynthesis: 14, 13
- Pentose and glucuronate interconversions: 12, 13
- Nitrogen metabolism: 12, 14
- Thiamine metabolism: 12, 13
- Propanoate metabolism: 11, 16
- Biotin metabolism: 11, 13
- Histidine metabolism: 10, 11
- Valine, leucine and isoleucine degradation: 9, 7
- Sulfur metabolism: 9, 9
- Riboflavin metabolism: 9, 5
- Cyanoamino acid metabolism: 8, 5
- Glycerolipid metabolism: 8, 10
- Phenylalanine metabolism: 8, 10
- Selenocompound metabolism: 8, 11
- Vitamin B6 metabolism: 8, 4
- Ubiquinone and other terpenoid-quinone biosynthesis: 7, 7
- D-Glutamine and D-glutamate metabolism: 6, 10
- Glutathione metabolism: 6, 7
- Streptomycin biosynthesis: 6, 8
- Biosynthesis of unsaturated fatty acids: 5, 8
- Fatty acid degradation: 5, 8
- C5-Branched dibasic acid metabolism: 5, 7
- beta-Alanine metabolism: 5, 5
- Lipopolysaccharide biosynthesis: 5, 3
- Lysine degradation: 4, 6
- Benzoate degradation: 4, 7
- Tryptophan metabolism: 4, 6
- Tyrosine metabolism: 4, 7
- Polyketide sugar unit biosynthesis: 4, 6
- Chloroalkane and chloroalkene degradation: 4, 7
- Glucosinolate biosynthesis: 3, 2
- Taurine and hypotaurine metabolism: 3, 8
- D-Arginine and D-ornithine metabolism: 3, 1
- D-Alanine metabolism: 3, 4
- Aminobenzoate degradation: 3, 3
- Inositol phosphate metabolism: 2, 3
- Synthesis and degradation of ketone bodies: 2, 3
- Novobiocin biosynthesis: 2, 5
- Isoquinoline alkaloid biosynthesis: 2, 4
- Tropane, piperidine and pyridine alkaloid biosynthesis: 2, 4
- Arachidonic acid metabolism: 2, 3
- Naphthalene degradation: 2, 3
- Ether lipid metabolism: 2, 2
- Retinol metabolism: 2, 1
- Ascorbate and aldarate metabolism: 1, 1
- Fatty acid elongation: 1, 2
- Caprolactam degradation: 1, 2
- Dioxin degradation: 1, 2
- Xylene degradation: 1, 2
- Benzoxazinoid biosynthesis: 1, 1
- Butirosin and neomycin biosynthesis: 1, 1
- Biosynthesis of vancomycin group antibiotics: 1, 1
- Tetracycline biosynthesis: 1, 4
- Aflatoxin biosynthesis: 1, 4
- Chlorocyclohexane and chlorobenzene degradation: 1, 1
- Nitrotoluene degradation: 1, 4
- Zeatin biosynthesis: 1, 1
- N-Glycan biosynthesis: 1, 5
- Phosphonate and phosphinate metabolism: 1, 1
- Phenylpropanoid biosynthesis: 1, 1
- Biosynthesis of ansamycins: 1, 2

Biomass reaction BIOMASS_REACTION: glycine + L-tyrosine zwitterion + L-aspartate(1-) + L-lysinium(1+) + L-threonine zwitterion + L-isoleucine zwitterion + L-leucine zwitterion + L-valine zwitterion + L-argininium(1+) + L-asparagine zwitterion + glutamate(1-) + L-glutamine zwitterion + L-proline + L-histidine zwitterion + L-alanine zwitterion + L-serine + L-cysteine zwitterion + L-methionine zwitterion + L-phenylalanine + L-tryptophan zwitterion + AMP + GMP(3-) + CMP + UMP(2-) + dAMP + dGMP(2-) + dCMP(2-) + dTMP + glycogen + ATP => ADP + phosphate + biomass